Glyoxylate and dicarboxylate metabolism in Acinetobacter guillouiae CIP 63 46
Subsystem of AGORA2 Acinetobacter guillouiae CIP 63 46, a genome-scale metabolic model of Acinetobacter guillouiae CIP 63 46, version 2.01. It holds 13 reactions and 19 genes.

- Formate + Nicotinamide adenine dinucleotide => Carbon dioxide + Nicotinamide adenine dinucleotide - reduced in the cytosol. Formate Dehydrogenase (EC 1.2.1.2), encoded by F981_RS11395 or F981_RS11390.
- Oxidized ferredoxin + 2 L-glutamate <=> 2-Oxoglutarate + Reduced ferredoxin + L-glutamine in the cytosol. glu-L[c]:ferredoxin oxidoreductase (transaminating) (EC 1.4.7.1), encoded by F981_RS08905.
- Coenzyme A + proton + L-malate <=> Acetyl-CoA + glyoxylate + Water in the cytosol. Glyoxylate synthase, reversible (EC 2.3.3.9), encoded by F981_RS06160.
- glyoxylate + Water + Nicotinamide adenine dinucleotide => 2 proton + Nicotinamide adenine dinucleotide - reduced + oxalate(2-) in the cytosol. Glyoxylate Oxidase, encoded by F981_RS19780 or F981_RS00410 or F981_RS08235 or F981_RS05880 or F981_RS00825 or F981_RS01620 or F981_RS07970 or F981_RS00830.
- glyoxylate + proton + Nicotinamide adenine dinucleotide - reduced => glycolate + Nicotinamide adenine dinucleotide in the cytosol. Glycolate dehydrogenase (NAD) (EC 1.1.1.26), encoded by F981_RS09610 and F981_RS09610.
- glyoxylate + proton + Nicotinamide adenine dinucleotide phosphate - reduced => glycolate + Nicotinamide adenine dinucleotide phosphate in the cytosol. Glycolate Dehydrogenase (NADP) (EC 1.1.1.79), encoded by F981_RS09610 and F981_RS09610.
- 3-hydroxypyruvate <=> 2-Hydroxy-3-oxopropanoate in the cytosol. hydroxypyruvate isomerase (EC 5.3.1.22), encoded by F981_RS21985.
- 2-Hydroxy-3-oxopropanoate + proton + Nicotinamide adenine dinucleotide - reduced => D-glycerate + Nicotinamide adenine dinucleotide in the cytosol. tartronate semialdehyde reductase irreversible, encoded by F981_RS21990.
- proton + L-tartrate <=> Carbon dioxide + D-glycerate in the cytosol. (R,R)-tartrate carboxy-lyase (D-glycerate-forming) (EC 4.1.1.73), encoded by F981_RS10660 and F981_RS10660.
- 2-Hydroxy-3-oxopropanoate + proton + Nicotinamide adenine dinucleotide phosphate - reduced <=> D-glycerate + Nicotinamide adenine dinucleotide phosphate in the cytosol. tartronate semialdehyde reductase, NADP (EC 1.1.1.60), encoded by F981_RS21990.
- 2-phosphonatoglycolate(3-) + Water => glycolate + hydrogenphosphate in the cytosol. Phosphoglycolate Phosphatase (EC 3.1.3.18), encoded by F981_RS03590 or F981_RS11035 or F981_RS17140.
- Nicotinamide adenine dinucleotide + L-tartrate <=> proton + Nicotinamide adenine dinucleotide - reduced + Oxaloglycolate in the cytosol. tartrate dehydrogenase (EC 1.1.1.93), encoded by F981_RS10660 and F981_RS10660.
- Nicotinamide adenine dinucleotide + meso-Tartrate <=> proton + Nicotinamide adenine dinucleotide - reduced + Oxaloglycolate in the cytosol. meso-Tartaric acid:NAD+ oxidoreductase (EC 1.1.1.93), encoded by F981_RS10660 and F981_RS10660.

Genes: F981_RS11395, F981_RS11390, F981_RS08905, F981_RS19780, F981_RS00410, F981_RS08235, F981_RS05880, F981_RS00825, F981_RS01620, F981_RS07970, F981_RS00830, F981_RS06160, F981_RS09610, F981_RS21985, F981_RS03590, F981_RS11035, F981_RS17140, F981_RS10660, F981_RS21990